Cell Envelope Biosynthesis in Leptotrichia wadei DSM 19758
Subsystem of EMBL GEMs Leptotrichia wadei DSM 19758, a genome-scale metabolic model of Leptotrichia wadei DSM 19758. It holds 110 reactions and 36 genes.
The model file names no subsystems; reactions are grouped by the subsystem or pathway that their identifiers have in BiGG, VMH, KEGG or MetaCyc, so a group may be only a fragment of its pathway.

reaction | equation | compartment | EC | gene rule | PMID
3OAR40: 3-oxoacyl-[acyl-carrier-protein] reductase (n-C4:0) | Acetoacetyl-ACP + H+ + NADPH ⇌ (3R)-3-Hydroxyacyl-[acyl-carrier protein] + NADP+ | cytosol | 1.1.1.100 | FVE73_RS06790 [WP_018497719_1] or FVE73_RS06265 [WP_018497823_1] | -
3HAD40: 3-hydroxyacyl-[acyl-carrier-protein] dehydratase (n-C4:0) | (3R)-3-Hydroxyacyl-[acyl-carrier protein] → But-2-enoyl-[acyl-carrier protein] + H2O | cytosol | 4.2.1.58 | fabZ [WP_018497744_1] | -
EAR40x: Enoyl-[acyl-carrier-protein] reductase (NADH) (n-C4:0) | But-2-enoyl-[acyl-carrier protein] + H+ + NADH → Butyryl-ACP (n-C4:0ACP) + NAD+ | cytosol | 2.3.1.- | FVE73_RS00220 [WP_018499251_1] | -
3OAS60: 3-oxoacyl-[acyl-carrier-protein] synthase (n-C6:0) | Butyryl-ACP (n-C4:0ACP) + H+ + Malonyl-[acyl-carrier protein] → 3-Oxohexanoyl-[acyl-carrier protein] + Acyl carrier protein + CO2 | cytosol | 2.3.1.86 | fabF [WP_018498049_1] or FVE73_RS02985 [WP_018499828_1] | -
3OAR60: 3-oxoacyl-[acyl-carrier-protein] reductase (n-C6:0) | 3-Oxohexanoyl-[acyl-carrier protein] + H+ + NADPH ⇌ (R)-3-Hydroxyhexanoyl-[acyl-carrier protein] + NADP+ | cytosol | 2.3.1.86 | FVE73_RS06790 [WP_018497719_1] or FVE73_RS06265 [WP_018497823_1] | -
3HAD60: 3-hydroxyacyl-[acyl-carrier-protein] dehydratase (n-C6:0) | (R)-3-Hydroxyhexanoyl-[acyl-carrier protein] → H2O + Trans-Hex-2-enoyl-[acyl-carrier protein] | cytosol | 4.2.1.59 | fabZ [WP_018497744_1] | -
EAR60x: Enoyl-[acyl-carrier-protein] reductase (NADH) (n-C6:0) | H+ + NADH + Trans-Hex-2-enoyl-[acyl-carrier protein] → Hexanoyl-ACP (n-C6:0ACP) + NAD+ | cytosol | 2.3.1.- | FVE73_RS00220 [WP_018499251_1] | -
3OAS80: 3-oxoacyl-[acyl-carrier-protein] synthase (n-C8:0) | H+ + Hexanoyl-ACP (n-C6:0ACP) + Malonyl-[acyl-carrier protein] → 3-Oxooctanoyl-[acyl-carrier protein] + Acyl carrier protein + CO2 | cytosol | 2.3.1.86 | fabF [WP_018498049_1] or FVE73_RS02985 [WP_018499828_1] | -
3OAR80: 3-oxoacyl-[acyl-carrier-protein] reductase (n-C8:0) | 3-Oxooctanoyl-[acyl-carrier protein] + H+ + NADPH ⇌ (R)-3-Hydroxyoctanoyl-[acyl-carrier protein] + NADP+ | cytosol | 2.3.1.86 | FVE73_RS06790 [WP_018497719_1] or FVE73_RS06265 [WP_018497823_1] | -
3HAD80: 3-hydroxyacyl-[acyl-carrier-protein] dehydratase (n-C8:0) | (R)-3-Hydroxyoctanoyl-[acyl-carrier protein] → H2O + Trans-Oct-2-enoyl-[acyl-carrier protein] | cytosol | 4.2.1.59 | fabZ [WP_018497744_1] | -
EAR80x: Enoyl-[acyl-carrier-protein] reductase (NADH) (n-C8:0) | H+ + NADH + Trans-Oct-2-enoyl-[acyl-carrier protein] → NAD+ + Octanoyl-ACP (n-C8:0ACP) | cytosol | 2.3.1.- | FVE73_RS00220 [WP_018499251_1] | -
3OAS100: 3-oxoacyl-[acyl-carrier-protein] synthase (n-C10:0) | H+ + Malonyl-[acyl-carrier protein] + Octanoyl-ACP (n-C8:0ACP) → 3-Oxodecanoyl-[acyl-carrier protein] + Acyl carrier protein + CO2 | cytosol | 2.3.1.86 | fabF [WP_018498049_1] or FVE73_RS02985 [WP_018499828_1] | -
3OAR100: 3-oxoacyl-[acyl-carrier-protein] reductase (n-C10:0) | 3-Oxodecanoyl-[acyl-carrier protein] + H+ + NADPH ⇌ (R)-3-Hydroxydecanoyl-[acyl-carrier protein] + NADP+ | cytosol | 2.3.1.86 | FVE73_RS06790 [WP_018497719_1] or FVE73_RS06265 [WP_018497823_1] | -
3HAD100: 3-hydroxyacyl-[acyl-carrier-protein] dehydratase (n-C10:0) | (R)-3-Hydroxydecanoyl-[acyl-carrier protein] → H2O + Trans-Dec-2-enoyl-[acyl-carrier protein] | cytosol | 4.2.1.59 | fabZ [WP_018497744_1] | -
EAR100x: Enoyl-[acyl-carrier-protein] reductase (NADH) (n-C10:0) | H+ + NADH + Trans-Dec-2-enoyl-[acyl-carrier protein] → Decanoyl-ACP (n-C10:0ACP) + NAD+ | cytosol | 2.3.1.- | FVE73_RS00220 [WP_018499251_1] | -
3OAS120: 3-oxoacyl-[acyl-carrier-protein] synthase (n-C12:0) | Decanoyl-ACP (n-C10:0ACP) + H+ + Malonyl-[acyl-carrier protein] → 3-Oxododecanoyl-[acyl-carrier protein] + Acyl carrier protein + CO2 | cytosol | 2.3.1.86 | fabF [WP_018498049_1] or FVE73_RS02985 [WP_018499828_1] | -
3OAR120: 3-oxoacyl-[acyl-carrier-protein] reductase (n-C12:0) | 3-Oxododecanoyl-[acyl-carrier protein] + H+ + NADPH ⇌ (R)-3-Hydroxydodecanoyl-[acyl-carrier protein] + NADP+ | cytosol | 2.3.1.86 | FVE73_RS06790 [WP_018497719_1] or FVE73_RS06265 [WP_018497823_1] | -
3HAD120: 3-hydroxyacyl-[acyl-carrier-protein] dehydratase (n-C12:0) | (R)-3-Hydroxydodecanoyl-[acyl-carrier protein] → H2O + Trans-Dodec-2-enoyl-[acyl-carrier protein] | cytosol | 4.2.1.59 | fabZ [WP_018497744_1] | -
EAR120x: Enoyl-[acyl-carrier-protein] reductase (NADH) (n-C12:0) | H+ + NADH + Trans-Dodec-2-enoyl-[acyl-carrier protein] → Dodecanoyl-ACP (n-C12:0ACP) + NAD+ | cytosol | 2.3.1.- | FVE73_RS00220 [WP_018499251_1] | -
3OAS140: 3-oxoacyl-[acyl-carrier-protein] synthase (n-C14:0) | Dodecanoyl-ACP (n-C12:0ACP) + H+ + Malonyl-[acyl-carrier protein] → 3-Oxotetradecanoyl-[acyl-carrier protein] + Acyl carrier protein + CO2 | cytosol | 2.3.1.86 | fabF [WP_018498049_1] or FVE73_RS02985 [WP_018499828_1] | -
3OAR140: 3-oxoacyl-[acyl-carrier-protein] reductase (n-C14:0) | 3-Oxotetradecanoyl-[acyl-carrier protein] + H+ + NADPH ⇌ (R)-3-Hydroxytetradecanoyl-[acyl-carrier protein] + NADP+ | cytosol | 2.3.1.86 | FVE73_RS06790 [WP_018497719_1] or FVE73_RS06265 [WP_018497823_1] | -
3HAD140: 3-hydroxyacyl-[acyl-carrier-protein] dehydratase (n-C14:0) | (R)-3-Hydroxytetradecanoyl-[acyl-carrier protein] → H2O + Trans-Tetradec-2-enoyl-[acyl-carrier protein] | cytosol | 4.2.1.59 | fabZ [WP_018497744_1] | -
EAR140x: Enoyl-[acyl-carrier-protein] reductase (NADH) (n-C14:0) | H+ + NADH + Trans-Tetradec-2-enoyl-[acyl-carrier protein] → Myristoyl-ACP (n-C14:0ACP) + NAD+ | cytosol | 2.3.1.- | FVE73_RS00220 [WP_018499251_1] | -
3OAS160: 3-oxoacyl-[acyl-carrier-protein] synthase (n-C16:0) | H+ + Malonyl-[acyl-carrier protein] + Myristoyl-ACP (n-C14:0ACP) → 3-Oxohexadecanoyl-[acyl-carrier protein] + Acyl carrier protein + CO2 | cytosol | 2.3.1.86 | fabF [WP_018498049_1] or FVE73_RS02985 [WP_018499828_1] | -
3OAR160: 3-oxoacyl-[acyl-carrier-protein] reductase (n-C16:0) | 3-Oxohexadecanoyl-[acyl-carrier protein] + H+ + NADPH ⇌ R-3-hydroxypalmitoyl-[acyl-carrier protein] + NADP+ | cytosol | 2.3.1.86 | FVE73_RS06790 [WP_018497719_1] or FVE73_RS06265 [WP_018497823_1] | -
3HAD160: 3-hydroxyacyl-[acyl-carrier-protein] dehydratase (n-C16:0) | R-3-hydroxypalmitoyl-[acyl-carrier protein] → H2O + Trans-Hexadec-2-enoyl-[acyl-carrier protein] | cytosol | 4.2.1.59 | fabZ [WP_018497744_1] | -
EAR160x: Enoyl-[acyl-carrier-protein] reductase (NADH) (n-C16:0) | H+ + NADH + Trans-Hexadec-2-enoyl-[acyl-carrier protein] → NAD+ + Palmitoyl-ACP (n-C16:0ACP) | cytosol | 1.3.1.9 | FVE73_RS00220 [WP_018499251_1] | -
3OAS180: 3-oxoacyl-[acyl-carrier-protein] synthase (n-C18:0) | H+ + Malonyl-[acyl-carrier protein] + Palmitoyl-ACP (n-C16:0ACP) → 3-Oxooctadecanoyl-[acyl-carrier protein] + Acyl carrier protein + CO2 | cytosol | 2.3.1.41 | fabF [WP_018498049_1] or FVE73_RS02985 [WP_018499828_1] | -
3OAR180: 3-oxoacyl-[acyl-carrier-protein] reductase (n-C18:0) | 3-Oxooctadecanoyl-[acyl-carrier protein] + H+ + NADPH ⇌ (R)-3-Hydroxyoctadecanoyl-[acyl-carrier protein] + NADP+ | cytosol | 1.1.1.100 | FVE73_RS06790 [WP_018497719_1] or FVE73_RS06265 [WP_018497823_1] | -
3HAD180: 3-hydroxyacyl-[acyl-carrier-protein] dehydratase (n-C18:0) | (R)-3-Hydroxyoctadecanoyl-[acyl-carrier protein] → H2O + Trans-octadec-2-enoyl-[acyl-carrier protein] | cytosol | 4.2.1.61 | fabZ [WP_018497744_1] | -
EAR180x: Enoyl-[acyl-carrier-protein] reductase (NADH) (n-C18:0) | H+ + NADH + Trans-octadec-2-enoyl-[acyl-carrier protein] → NAD+ + Octadecanoyl-ACP (n-C18:0ACP) | cytosol | 1.3.1.9 | FVE73_RS00220 [WP_018499251_1] | -
AACPS1: Acyl-[acyl-carrier-protein] synthetase (n-C14:0) | Acyl carrier protein + ATP + Tetradecanoate (n-C14:0) → AMP + Myristoyl-ACP (n-C14:0ACP) + Diphosphate | cytosol | 6.2.1.20 | FVE73_RS01500 [WP_018499338_1] or (FVE73_RS05470 [WP_018450158_1] and FVE73_RS03835 [WP_018498685_1]) | -
FA140ACPHi: Fatty-acyl-ACP hydrolase | H2O + Myristoyl-ACP (n-C14:0ACP) → Acyl carrier protein + H+ + Tetradecanoate (n-C14:0) | cytosol | 3.1.2.14 | FVE73_RS09365 [WP_018498952_1] | -
AACPS2: Acyl-[acyl-carrier-protein] synthetase  (n-C14:1) | Acyl carrier protein + ATP + Tetradecenoate (n-C14:1) → AMP + Diphosphate + Cis-tetradec-7-enoyl-[acyl-carrier protein] (n-C14:1) | cytosol | 6.2.1.20 | FVE73_RS01500 [WP_018499338_1] or (FVE73_RS05470 [WP_018450158_1] and FVE73_RS03835 [WP_018498685_1]) | -
3OAS161: 3-oxoacyl-[acyl-carrier-protein] synthase (n-C16:1) | H+ + Malonyl-[acyl-carrier protein] + Cis-tetradec-7-enoyl-[acyl-carrier protein] (n-C14:1) → 3-oxo-cis-palm-9-eoyl-[acyl-carrier protein] + Acyl carrier protein + CO2 | cytosol | 2.3.1.41 | fabF [WP_018498049_1] or FVE73_RS02985 [WP_018499828_1] | -
3OAR161: 3-oxoacyl-[acyl-carrier-protein] reductase (n-C16:1) | 3-oxo-cis-palm-9-eoyl-[acyl-carrier protein] + H+ + NADPH → (R)-3-hydroxy-cis-palm-9-eoyl-[acyl-carrier protein] + NADP+ | cytosol | 1.1.1.100 | FVE73_RS06790 [WP_018497719_1] or FVE73_RS06265 [WP_018497823_1] | -
3HAD161: 3-hydroxyacyl-[acyl-carrier-protein] dehydratase (n-C16:1) | (R)-3-hydroxy-cis-palm-9-eoyl-[acyl-carrier protein] → H2O + Trans-3-cis-9-palmitoleoyl-[acyl-carrier protein] | cytosol | 4.2.1.61 | fabZ [WP_018497744_1] | -
EAR161x: Enoyl-[acyl-carrier-protein] reductase (NADH) (n-C16:1) | H+ + NADH + Trans-3-cis-9-palmitoleoyl-[acyl-carrier protein] → Cis-hexadec-9-enoyl-[acyl-carrier protein] (n-C16:1) + NAD+ | cytosol | 1.3.1.9 | FVE73_RS00220 [WP_018499251_1] | -
3OAS181: 3-oxoacyl-[acyl-carrier-protein] synthase (n-C18:1) | H+ + Cis-hexadec-9-enoyl-[acyl-carrier protein] (n-C16:1) + Malonyl-[acyl-carrier protein] → 3-oxo-cis-vacc-11-enoyl-[acyl-carrier protein] + Acyl carrier protein + CO2 | cytosol | 2.3.1.179 | fabF [WP_018498049_1] or FVE73_RS02985 [WP_018499828_1] | -
3OAR181: 3-oxoacyl-[acyl-carrier-protein] reductase (n-C18:1) | 3-oxo-cis-vacc-11-enoyl-[acyl-carrier protein] + H+ + NADPH → (R)-3-hydroxy-cis-vacc-11-enoyl-[acyl-carrier protein] + NADP+ | cytosol | 1.1.1.100 | FVE73_RS06790 [WP_018497719_1] or FVE73_RS06265 [WP_018497823_1] | -
3HAD181: 3-hydroxyacyl-[acyl-carrier-protein] dehydratase (n-C18:1) | (R)-3-hydroxy-cis-vacc-11-enoyl-[acyl-carrier protein] → H2O + Trans-3-cis-11-vacceoyl-[acyl-carrier protein] | cytosol | 4.2.1.61 | fabZ [WP_018497744_1] | -
EAR181x: Enoyl-[acyl-carrier-protein] reductase (NADH) (n-C18:1) | H+ + NADH + Trans-3-cis-11-vacceoyl-[acyl-carrier protein] → NAD+ + Cis-octadec-11-enoyl-[acyl-carrier protein] (n-C18:1) | cytosol | 1.3.1.9 | FVE73_RS00220 [WP_018499251_1] | -
AACPS3: Acyl-[acyl-carrier-protein] synthetase  (n-C16:0) | Acyl carrier protein + ATP + Hexadecanoate (n-C16:0) → AMP + Palmitoyl-ACP (n-C16:0ACP) + Diphosphate | cytosol | 6.2.1.20 | FVE73_RS01500 [WP_018499338_1] or (FVE73_RS05470 [WP_018450158_1] and FVE73_RS03835 [WP_018498685_1]) | -
FA160ACPHi: Fatty-acyl-ACP hydrolase | H2O + Palmitoyl-ACP (n-C16:0ACP) → Acyl carrier protein + H+ + Hexadecanoate (n-C16:0) | cytosol | 3.1.2.14 | FVE73_RS09365 [WP_018498952_1] | -
AACPS4: Acyl-[acyl-carrier-protein] synthetase  (n-C16:1) | Acyl carrier protein + ATP + Hexadecenoate (n-C16:1) → AMP + Cis-hexadec-9-enoyl-[acyl-carrier protein] (n-C16:1) + Diphosphate | cytosol | - | FVE73_RS01500 [WP_018499338_1] or (FVE73_RS05470 [WP_018450158_1] and FVE73_RS03835 [WP_018498685_1]) | -
FA161ACPHi: Fatty-acyl-ACP hydrolase | H2O + Cis-hexadec-9-enoyl-[acyl-carrier protein] (n-C16:1) → Acyl carrier protein + H+ + Hexadecenoate (n-C16:1) | cytosol | 3.1.2.14 | FVE73_RS09365 [WP_018498952_1] | -
AACPS5: Acyl-[acyl-carrier-protein] synthetase  (n-C18:1) | Acyl carrier protein + ATP + Octadecenoate (n-C18:1) → AMP + Cis-octadec-11-enoyl-[acyl-carrier protein] (n-C18:1) + Diphosphate | cytosol | - | FVE73_RS01500 [WP_018499338_1] or (FVE73_RS05470 [WP_018450158_1] and FVE73_RS03835 [WP_018498685_1]) | -
AACPS6: Acyl-[acyl-carrier-protein] synthetase  (n-C18:0) | Acyl carrier protein + ATP + Octadecanoate (n-C18:0) → AMP + Octadecanoyl-ACP (n-C18:0ACP) + Diphosphate | cytosol | 6.2.1.20 | FVE73_RS01500 [WP_018499338_1] or (FVE73_RS05470 [WP_018450158_1] and FVE73_RS03835 [WP_018498685_1]) | -
AACPS7: Acyl-[acyl-carrier-protein] synthetase  (n-C12:0) | Acyl carrier protein + ATP + Dodecanoate (n-C12:0) → AMP + Dodecanoyl-ACP (n-C12:0ACP) + Diphosphate | cytosol | 6.2.1. | FVE73_RS01500 [WP_018499338_1] or (FVE73_RS05470 [WP_018450158_1] and FVE73_RS03835 [WP_018498685_1]) | -
FA120ACPHi: Fatty-acyl-ACP hydrolase | Dodecanoyl-ACP (n-C12:0ACP) + H2O → Acyl carrier protein + Dodecanoate (n-C12:0) + H+ | cytosol | 3.1.2.21 | FVE73_RS09365 [WP_018498952_1] | -
AACPS8: Acyl-[acyl-carrier-protein] synthetase  (n-C10:0) | Acyl carrier protein + ATP + Decanoate (n-C10:0) → AMP + Decanoyl-ACP (n-C10:0ACP) + Diphosphate | cytosol | 6.2.1.20 | FVE73_RS01500 [WP_018499338_1] or (FVE73_RS05470 [WP_018450158_1] and FVE73_RS03835 [WP_018498685_1]) | -
FA100ACPHi: Fatty-acyl-ACP hydrolase | Decanoyl-ACP (n-C10:0ACP) + H2O → Acyl carrier protein + Decanoate (n-C10:0) + H+ | cytosol | 3.1.2.21 | FVE73_RS09365 [WP_018498952_1] | -
AACPS9: Acyl-[acyl-carrier-protein] synthetase  (n-C8:0) | Acyl carrier protein + ATP + Octanoate (n-C8:0) → AMP + Octanoyl-ACP (n-C8:0ACP) + Diphosphate | cytosol | 6.2.1. | FVE73_RS01500 [WP_018499338_1] or (FVE73_RS05470 [WP_018450158_1] and FVE73_RS03835 [WP_018498685_1]) | -
FA80ACPHi: Fatty-acyl-ACP hydrolase | H2O + Octanoyl-ACP (n-C8:0ACP) → Acyl carrier protein + H+ + Octanoate (n-C8:0) | cytosol | 3.1.2.21 | FVE73_RS09365 [WP_018498952_1] | -
FA141ACPHi: Fatty-acyl-ACP hydrolase | H2O + Cis-tetradec-7-enoyl-[acyl-carrier protein] (n-C14:1) → Acyl carrier protein + H+ + Tetradecenoate (n-C14:1) | cytosol | 3.1.2.14 | FVE73_RS09365 [WP_018498952_1] | -
T2DECAI: Trans-2-decenoyl-ACP isomerase | Trans-Dec-2-enoyl-[acyl-carrier protein] ⇌ Cis-dec-3-enoyl-[acyl-carrier protein] (n-C10:1) | cytosol | - | fabZ [WP_018497744_1] | -
3OAS121: 3-oxoacyl-[acyl-carrier-protein] synthase (n-C12:1) | Cis-dec-3-enoyl-[acyl-carrier protein] (n-C10:1) + H+ + Malonyl-[acyl-carrier protein] → 3-oxo-cis-dodec-5-enoyl-[acyl-carrier protein] + Acyl carrier protein + CO2 | cytosol | 2.3.1.41 | fabF [WP_018498049_1] or FVE73_RS02985 [WP_018499828_1] | -
3OAR121: 3-oxoacyl-[acyl-carrier-protein] reductase (n-C12:1) | 3-oxo-cis-dodec-5-enoyl-[acyl-carrier protein] + H+ + NADPH → (R)-3-hydroxy-cis-dodec-5-enoyl-[acyl-carrier protein] + NADP+ | cytosol | 1.1.1.100 | FVE73_RS06790 [WP_018497719_1] or FVE73_RS06265 [WP_018497823_1] | -
3HAD121: 3-hydroxyacyl-[acyl-carrier-protein] dehydratase (n-C12:1) | (R)-3-hydroxy-cis-dodec-5-enoyl-[acyl-carrier protein] → H2O + Trans-3-cis-5-dodecenoyl-[acyl-carrier protein] | cytosol | 4.2.1.61 | fabZ [WP_018497744_1] | -
EAR121x: Enoyl-[acyl-carrier-protein] reductase (NADH) (n-C12:1) | H+ + NADH + Trans-3-cis-5-dodecenoyl-[acyl-carrier protein] → Cis-dodec-5-enoyl-[acyl-carrier protein] (n-C12:1) + NAD+ | cytosol | 1.3.1.9 | FVE73_RS00220 [WP_018499251_1] | -
3OAS141: 3-oxoacyl-[acyl-carrier-protein] synthase (n-C14:1) | Cis-dodec-5-enoyl-[acyl-carrier protein] (n-C12:1) + H+ + Malonyl-[acyl-carrier protein] → 3-oxo-cis-myristol-7-eoyl-[acyl-carrier protein] + Acyl carrier protein + CO2 | cytosol | 2.3.1.41 | fabF [WP_018498049_1] or FVE73_RS02985 [WP_018499828_1] | -
3OAR141: 3-oxoacyl-[acyl-carrier-protein] reductase (n-C14:1) | 3-oxo-cis-myristol-7-eoyl-[acyl-carrier protein] + H+ + NADPH → (R)-3-hydroxy-cis-myristol-7-eoyl-[acyl-carrier protein] + NADP+ | cytosol | 1.1.1.100 | FVE73_RS06790 [WP_018497719_1] or FVE73_RS06265 [WP_018497823_1] | -
3HAD141: 3-hydroxyacyl-[acyl-carrier-protein] dehydratase (n-C14:1) | (R)-3-hydroxy-cis-myristol-7-eoyl-[acyl-carrier protein] → H2O + Trans-3-cis-7-myristoleoyl-[acyl-carrier protein] | cytosol | 4.2.1.61 | fabZ [WP_018497744_1] | -
EAR141x: Enoyl-[acyl-carrier-protein] reductase (NADH) (n-C14:1) | H+ + NADH + Trans-3-cis-7-myristoleoyl-[acyl-carrier protein] → NAD+ + Cis-tetradec-7-enoyl-[acyl-carrier protein] (n-C14:1) | cytosol | 1.3.1.9 | FVE73_RS00220 [WP_018499251_1] | -
ALAALAr: D-alanine-D-alanine ligase (reversible) | 2 D-Alanine + ATP ⇌ ADP + D-Alanyl-D-alanine + H+ + Phosphate | cytosol | 6.3.2.4 | FVE73_RS01210 [WP_018499170_1] | -
UGMDDS: UDP-N-acetylmuramoyl-L-alanyl-D-glutamyl-meso-2,6-diaminopimeloyl-D-alanyl-D-alanine synthetase | D-Alanyl-D-alanine + ATP + UDP-N-acetylmuramoyl-L-alanyl-D-gamma-glutamyl-meso-2,6-diaminopimelate → ADP + H+ + Phosphate + UDP-N-acetylmuramoyl-L-alanyl-D-glutamyl-meso-2,6-diaminopimeloyl-D-alanyl-D-alanine | cytosol | 6.3.2.10 | FVE73_RS10310 [WP_018498460_1] | -
PAPPT3: Phospho-N-acetylmuramoyl-pentapeptide-transferase (meso-2,6-diaminopimelate) | Undecaprenyl phosphate + UDP-N-acetylmuramoyl-L-alanyl-D-glutamyl-meso-2,6-diaminopimeloyl-D-alanyl-D-alanine → Undecaprenyl-diphospho-N-acetylmuramoyl-L-alanyl-D-glutamyl-meso-2,6-diaminopimeloyl-D-alanyl-D-alanine + UMP | cytosol | 2.7.8.13 | mraY [WP_018498459_1] | -
UAGPT3: UDP-N-acetylglucosamine-N-acetylmuramyl-(pentapeptide)pyrophosphoryl-undecaprenol N-acetylglucosamine transferase | UDP-N-acetyl-D-glucosamine + Undecaprenyl-diphospho-N-acetylmuramoyl-L-alanyl-D-glutamyl-meso-2,6-diaminopimeloyl-D-alanyl-D-alanine → H+ + Undecaprenyl-diphospho-N-acetylmuramoyl-(N-acetylglucosamine)-L-ala-D-glu-meso-2,6-diaminopimeloyl-D-ala-D-ala + UDP | cytosol | 2.4.1.227 | murG [WP_018498456_1] | -
FACOAL120t2pp: Fatty-acid-CoA ligase (dodecanoate transport via vectoral Co-A coupling) | ATP [cytosol] + CoA [cytosol] + Dodecanoate (n-C12:0) [periplasm] + H+ [periplasm] → AMP [cytosol] + Dodecanoyl-CoA (n-C12:0CoA) [cytosol] + H+ [cytosol] + Diphosphate [cytosol] | several | - | FVE73_RS03835 [WP_018498685_1] or FVE73_RS01500 [WP_018499338_1] | -
FACOAE120: Fatty-acid-CoA thioesterase (dodecanoate) | Dodecanoyl-CoA (n-C12:0CoA) + H2O → CoA + Dodecanoate (n-C12:0) + H+ | cytosol | 3.1.2.2 | - | -
FACOAL140t2pp: Fatty-acid-CoA ligase (tetradecanoate transport via vectoral Co-A coupling) | ATP [cytosol] + CoA [cytosol] + H+ [periplasm] + Tetradecanoate (n-C14:0) [periplasm] → AMP [cytosol] + H+ [cytosol] + Diphosphate [cytosol] + Tetradecanoyl-CoA (n-C14:0CoA) [cytosol] | several | - | FVE73_RS03835 [WP_018498685_1] or FVE73_RS01500 [WP_018499338_1] | -
FACOAE140: Fatty-acid-CoA thioesterase (tetradecanoate) | H2O + Tetradecanoyl-CoA (n-C14:0CoA) → CoA + H+ + Tetradecanoate (n-C14:0) | cytosol | 3.1.2.2 | - | -
FACOAL141t2pp: Fatty-acid-CoA ligase (tetradecenoate transport via vectoral Co-A coupling) | ATP [cytosol] + CoA [cytosol] + H+ [periplasm] + Tetradecenoate (n-C14:1) [periplasm] → AMP [cytosol] + H+ [cytosol] + Diphosphate [cytosol] + Tetradecenoyl-CoA (n-C14:1CoA) [cytosol] | several | - | FVE73_RS03835 [WP_018498685_1] or FVE73_RS01500 [WP_018499338_1] | -
FACOAE141: Fatty-acid-CoA thioesterase (tetradecenoate) | H2O + Tetradecenoyl-CoA (n-C14:1CoA) → CoA + H+ + Tetradecenoate (n-C14:1) | cytosol | - | - | -
FACOAL160t2pp: Fatty-acid-CoA ligase (hexadecanoate transport via vectoral Co-A coupling) | ATP [cytosol] + CoA [cytosol] + H+ [periplasm] + Hexadecanoate (n-C16:0) [periplasm] → AMP [cytosol] + H+ [cytosol] + Palmitoyl-CoA (n-C16:0CoA) [cytosol] + Diphosphate [cytosol] | several | - | FVE73_RS03835 [WP_018498685_1] or FVE73_RS01500 [WP_018499338_1] | -
FACOAL161t2pp: Fatty-acid-CoA ligase (hexadecenoate transport via vectoral Co-A coupling) | ATP [cytosol] + CoA [cytosol] + H+ [periplasm] + Hexadecenoate (n-C16:1) [periplasm] → AMP [cytosol] + H+ [cytosol] + Hexadecenoyl-CoA (n-C16:1CoA) [cytosol] + Diphosphate [cytosol] | several | - | FVE73_RS03835 [WP_018498685_1] or FVE73_RS01500 [WP_018499338_1] | -
FACOAE161: Fatty-acid-CoA thioesterase (hexadecenoate) | H2O + Hexadecenoyl-CoA (n-C16:1CoA) → CoA + H+ + Hexadecenoate (n-C16:1) | cytosol | - | - | -
FACOAL180t2pp: Fatty-acid-CoA ligase (octadecanoate transport via vectoral Co-A coupling) | ATP [cytosol] + CoA [cytosol] + H+ [periplasm] + Octadecanoate (n-C18:0) [periplasm] → AMP [cytosol] + H+ [cytosol] + Diphosphate [cytosol] + Stearoyl-CoA (n-C18:0CoA) [cytosol] | several | - | FVE73_RS03835 [WP_018498685_1] or FVE73_RS01500 [WP_018499338_1] | -
FACOAL181t2pp: Fatty-acid-CoA ligase (octadecenoate transport via vectoral Co-A coupling) | ATP [cytosol] + CoA [cytosol] + H+ [periplasm] + Octadecenoate (n-C18:1) [periplasm] → AMP [cytosol] + H+ [cytosol] + Octadecenoyl-CoA (n-C18:1CoA) [cytosol] + Diphosphate [cytosol] | several | - | FVE73_RS03835 [WP_018498685_1] or FVE73_RS01500 [WP_018499338_1] | -
FACOAL60t2pp: Fatty-acid-CoA ligase (hexanoate transport via vectoral Co-A coupling) | ATP [cytosol] + CoA [cytosol] + H+ [periplasm] + Hexanoate (n-C6:0) [periplasm] → AMP [cytosol] + H+ [cytosol] + Hexanoyl-CoA (n-C6:0CoA) [cytosol] + Diphosphate [cytosol] | several | - | FVE73_RS03835 [WP_018498685_1] or FVE73_RS01500 [WP_018499338_1] | -
FACOAE60: Fatty-acid-CoA thioesterase (hexanoate) | H2O + Hexanoyl-CoA (n-C6:0CoA) → CoA + H+ + Hexanoate (n-C6:0) | cytosol | - | - | -
G1PACT: Glucosamine-1-phosphate N-acetyltransferase | Acetyl-CoA + D-Glucosamine 1-phosphate → N-Acetyl-D-glucosamine 1-phosphate + CoA + H+ | cytosol | 2.3.1.157 | glmU [WP_018499386_1] | -
UAGDP: UDP-N-acetylglucosamine diphosphorylase | N-Acetyl-D-glucosamine 1-phosphate + H+ + UTP → Diphosphate + UDP-N-acetyl-D-glucosamine | cytosol | 2.7.7.23 | glmU [WP_018499386_1] | -
ACGAMT: UDP-N-acetylglucosamine:undecaprenylphosphate N-acetylglucosamine -1-phosphate transferase | UDP-N-acetyl-D-glucosamine + Undecaprenyl phosphate → UMP + Undecaprenyl diphospho N-acetyl-glucosamine | cytosol | - | - | -
UAGCVT: UDP-N-acetylglucosamine 1-carboxyvinyltransferase | Phosphoenolpyruvate + UDP-N-acetyl-D-glucosamine → Phosphate + UDP-N-acetyl-3-O-(1-carboxyvinyl)-D-glucosamine | cytosol | 2.5.1.7 | murA [WP_018498893_1] | -
UAPGR: UDP-N-acetylenolpyruvoylglucosamine reductase | H+ + NADPH + UDP-N-acetyl-3-O-(1-carboxyvinyl)-D-glucosamine → NADP+ + UDP-N-acetylmuramate | cytosol | 1.3.1.98 | murB [WP_018498454_1] | -
UAMAS: UDP-N-acetylmuramoyl-L-alanine synthetase | L-Alanine + ATP + UDP-N-acetylmuramate → ADP + H+ + Phosphate + UDP-N-acetylmuramoyl-L-alanine | cytosol | 6.3.2.8 | murC [WP_018498455_1] | -
UAMAGS: UDP-N-acetylmuramoyl-L-alanyl-D-glutamate synthetase | ATP + D-Glutamate + UDP-N-acetylmuramoyl-L-alanine → ADP + H+ + Phosphate + UDP-N-acetylmuramoyl-L-alanyl-D-glutamate | cytosol | 6.3.2.9 | murD [WP_018498458_1] | -
UAAGDS: UDP-N-acetylmuramoyl-L-alanyl-D-glutamyl-meso-2,6-diaminopimelate synthetase | Meso-2,6-Diaminoheptanedioate + ATP + UDP-N-acetylmuramoyl-L-alanyl-D-glutamate → ADP + H+ + Phosphate + UDP-N-acetylmuramoyl-L-alanyl-D-gamma-glutamyl-meso-2,6-diaminopimelate | cytosol | 6.3.2.13 | FVE73_RS09850 [WP_018498507_1] | -
G1PTT: Glucose-1-phosphate thymidylyltransferase | DTTP + D-Glucose 1-phosphate + H+ → DTDPglucose + Diphosphate | cytosol | 2.7.7.24 | FVE73_RS00640 [WP_018499773_1] or rfbA [WP_018499776_1] | -
TDPGDH: DTDPglucose 4,6-dehydratase | DTDPglucose → DTDP-4-dehydro-6-deoxy-D-glucose + H2O | cytosol | 4.2.1.46 | FVE73_RS10090 [WP_018499459_1] or FVE73_RS00645 [WP_018499772_1] | -
TDPDRE: DTDP-4-dehydrorhamnose 3,5-epimerase | DTDP-4-dehydro-6-deoxy-D-glucose → DTDP-4-dehydro-6-deoxy-L-mannose | cytosol | 5.1.3.13 | rfbC [WP_018499460_1] | -
TDPDRR: DTDP-4-dehydrorhamnose reductase | DTDP-4-dehydro-6-deoxy-L-mannose + H+ + NADPH → DTDP-L-rhamnose + NADP+ | cytosol | 1.1.1.133 | rfbD [WP_018499758_1] | -
GALUi: UTP-glucose-1-phosphate uridylyltransferase (irreversible) | D-Glucose 1-phosphate + H+ + UTP → Diphosphate + UDPglucose | cytosol | 2.7.7.9 | galU [WP_018498075_1] or galU [WP_026239131_1] | -
UDPGD: UDPglucose 6-dehydrogenase | H2O + 2 NAD+ + UDPglucose → 3 H+ + 2 NADH + UDP-D-glucuronate | cytosol | 1.1.1.22 | FVE73_RS06055 [WP_018497869_1] | -
GF6PTA: Glutamine-fructose-6-phosphate transaminase | D-Fructose 6-phosphate + L-Glutamine → D-Glucosamine 6-phosphate + L-Glutamate | cytosol | 2.6.1.16 | glmS [WP_018498260_1] | -
PGAMT: Phosphoglucosamine mutase | D-Glucosamine 1-phosphate ⇌ D-Glucosamine 6-phosphate | cytosol | 5.4.2.10 | glmM [WP_018499798_1] | -
GLUR: Glutamate racemase | D-Glutamate ⇌ L-Glutamate | cytosol | 5.1.1.3 | murI [WP_018499524_1] | -
MDDCP1ex: Murein D,D-carboxypeptidase (murein5px4p) (periplasm) | H2O + Two disacharide linked murein units, pentapeptide crosslinked tetrapeptide (A2pm->D-ala) (middle of chain) → D-Alanine + Two disacharide linked murein units, tetrapeptide corsslinked tetrapeptide (A2pm->D-ala) (middle of chain) | extracellular space | 3.4.16.4 | FVE73_RS07590 [WP_018499551_1] | -
MDDCP2ex: Murein D,D-carboxypeptidase (murein5px4px4p) (periplasm) | H2O + Three disacharide linked murein units (pentapeptide crosslinked tetrapeptide (A2pm->D-ala) tetrapeptide corsslinked tetrapeptide (A2pm->D-ala)) (middle of chain) → D-Alanine + Three disacharide linked murein units (tetrapeptide crosslinked tetrapeptide (A2pm->D-ala) & tetrapeptide corsslinked tetrapeptide (A2pm->D-ala)) (middle of chain) | extracellular space | 3.4.16.4 | FVE73_RS07590 [WP_018499551_1] | -
MDDCP3ex: Murein D,D-carboxypeptidase (murein5p5p) (periplasm) | H2O + Two linked disacharide pentapeptide murein units (uncrosslinked, middle of chain) → D-Alanine + Two linked disacharide pentapeptide and tetrapeptide murein units (uncrosslinked, middle of chain) | extracellular space | 3.4.16.4 | FVE73_RS07590 [WP_018499551_1] | -
MDDCP4ex: Murein D,D-carboxypeptidase (murein5p4p) (periplasm) | H2O + Two linked disacharide pentapeptide and tetrapeptide murein units (uncrosslinked, middle of chain) → D-Alanine + Two linked disacharide tetrapeptide murein units (uncrosslinked, middle of chain) | extracellular space | 3.4.16.4 | FVE73_RS07590 [WP_018499551_1] | -
MDDCP5ex: Murein D,D-carboxypeptidase (murein5p3p) (periplasm) | H2O + Two linked disacharide pentapeptide and tripeptide murein units (uncrosslinked, middle of chain) → D-Alanine + Two linked disacharide tetrapeptide and tripeptide murein units (uncrosslinked, middle of chain) | extracellular space | 3.4.16.4 | FVE73_RS07590 [WP_018499551_1] | -
UDCPDP: Undecaprenyl-diphosphatase | H2O + Undecaprenyl diphosphate → H+ + Phosphate + Undecaprenyl phosphate | cytosol | - | FVE73_RS01365 [WP_018499309_1] | -
UPLA4NT: Undecaprenyl phosphate 4-amino-4-deoxy L-arabinose synthase | Undecaprenyl phosphate + Uridine 5''-diphospho-{beta}-4-deoxy-4-amino-L-arabinose → Undecaprenyl phosphate-4-amino-4-deoxy-L-arabinose + UDP | cytosol | - | WP_018497870.1 | -
UDCPDPex: Undecaprenyl-diphosphatase (periplasm) | H2O + Undecaprenyl diphosphate → H+ + Phosphate + Undecaprenyl phosphate | extracellular space | - | FVE73_RS01365 [WP_018499309_1] | -
UDCPDPpp: Undecaprenyl-diphosphatase (periplasm) | H2O + Undecaprenyl diphosphate → H+ + Phosphate + Undecaprenyl phosphate | periplasm | - | - | -
UDPGALM: UDPgalactopyranose mutase | UDPgalactose → UDP-D-galacto-1,4-furanose | cytosol | 5.4.99.9 | glf [WP_018499771_1] | -
GDPMNP: GDP-mannose phyrophosphatase | GDP-D-mannose + H2O → GMP + 2 H+ + D-Mannose 1-phosphate | cytosol | 3.6.1.21 | - | -
MAN1PT2: Mannose-1-phosphate guanylyltransferase (GDP) | GDP + H+ + D-Mannose 1-phosphate → GDP-D-mannose + Phosphate | cytosol | 2.7.7.22 | FVE73_RS08780 [WP_018499716_1] | -

Genes: fabZ, FVE73_RS06790, FVE73_RS06265, fabF, FVE73_RS02985, FVE73_RS01500, FVE73_RS05470, FVE73_RS03835, FVE73_RS01210, FVE73_RS00220, FVE73_RS09365, glmU, FVE73_RS00640, rfbA, galU, glmS, murI, FVE73_RS08780, FVE73_RS07590, mraY, glmM, rfbC, rfbD, FVE73_RS10090, FVE73_RS00645, FVE73_RS09850, murA, murG, murD, murC, murB, FVE73_RS01365, glf, FVE73_RS06055, FVE73_RS10310, WP_018497870.1